Leucine Degradation and HMG-CoA Metabolism in Nitrosococcus oceani ATCC 19707
Subsystem of Nitrosococcus_oceani_ATCC_19707_SEED_model (yw595/SEED), a genome-scale metabolic model of Nitrosococcus oceani ATCC 19707. It holds 9 reactions and 9 genes.

- ATP + H2CO3 + Dimethylacryloyl-CoA <-> ADP + Phosphate + H+ + 3-Methylglutaconyl-CoA in the cytosol. 3-Methylcrotonoyl-CoA:carbon-dioxide ligase (ADP-forming) (EC 6.4.1.4), encoded by peg.1518.
- HMG-CoA <-> H2O + 3-Methylglutaconyl-CoA in the cytosol. (S)-3-Hydroxy-3-methylglutaryl-CoA hydro-lyase (EC 4.2.1.18), encoded by peg.1517.
- 2-Oxoglutarate + L-Leucine <-> L-Glutamate + 4MOP in the cytosol. L-Leucine:2-oxoglutarate aminotransferase (EC 2.6.1.6), encoded by peg.929.
- TPP + H+ + 4MOP -> CO2 + 3-Methyl-1-hydroxybutyl-TPP in the cytosol. rxn07432 (EC 1.2.4.4), encoded by peg.1938 and peg.1939.
- Lipoamide + 3-Methyl-1-hydroxybutyl-TPP <-> TPP + S-(3-Methylbutanoyl)-dihydrolipoamide-E in the cytosol. rxn07433 (EC 1.2.4.4), encoded by peg.1938 and peg.1939.
- Dihydrolipoamide + Isovaleryl-CoA <-> CoA + S-(3-Methylbutanoyl)-dihydrolipoamide-E in the cytosol. 3-methylbutanoyl-CoA:enzyme N6-(dihydrolipoyl)lysine (EC 2.3.1.168), encoded by peg.1748.
- H2O + NAD + L-Leucine <-> NADH + NH3 + H+ + 4MOP in the cytosol. L-leucine:NAD+ oxidoreductase(deaminating) (EC 1.4.1.9), encoded by peg.1940.
- HMG-CoA <-> Acetyl-CoA + Acetoacetate in the cytosol. (S)-3-Hydroxy-3-methylglutaryl-CoA acetoacetate-lyase (EC 4.1.3.4), encoded by peg.1516.
- ATP + CoA + H+ + Acetoacetate -> PPi + AMP + Acetoacetyl-CoA in the cytosol. Acetoacetate:CoA ligase (AMP-forming) (EC 6.2.1.16), encoded by peg.2490.